One subsystem of AGORA2 Escherichia coli FRIK1996, a genome-scale metabolic model of Escherichia coli FRIK1996, version 2.01: 34 reactions and 64 genes.

1. S-(2-Hydroxyacyl)glutathione hydrolase
   H2O + S-(2-Hydroxyacyl)glutathione <=> 2-Hydroxy carboxylate + Reduced glutathione  (cytosol)
   Genes: WP_000286494.1

2. Lactoylglutathione Lyase, EC 4.4.1.5
   Reduced glutathione + methylglyoxal => (R)-S-lactoylglutathionate(1-)  (cytosol)
   Genes: WP_001237796.1 or ECFRIK1996_RS14250

3. Hydroxyacylglutathione Hydrolase, EC 3.1.2.6
   H2O + (R)-S-lactoylglutathionate(1-) => Reduced glutathione + H+ + D-lactate  (cytosol)
   Genes: (WP_001052715.1 or ECFRIK1996_RS23260) or WP_000286494.1

4. D-Lactate dehydrogenase irreversible, EC 1.1.2.4, 1.1.2.5
   2 Ferricytochrome c + D-lactate => 2 Ferrocytochrome C + 2 H+ + Pyruvate  (cytosol)
   Genes: WP_000097342.1 or ECFRIK1996_RS11000 or ECFRIK1996_RS15570

5. 2-aceto-2-hydroxybutanoate synthase, EC 2.2.1.6
   2-Oxobutanoate + H+ + Pyruvate => (S)-2-Aceto-2-hydroxybutanoate + CO2  (cytosol)
   Genes: WP_000168421.1 or WP_000751612.1

6. 4-hydroxy-2-oxohexanoate pyruvate-lyase (propanal-forming)
   Propanal + Pyruvate <=> 4-Hydroxy-2-oxohexanoate  (cytosol)
   Genes: ECFRIK1996_RS22325 or WP_001013510.1

7. D-Lactate Dehydrogenase, EC 1.1.1.28
   D-lactate + NAD+ <=> H+ + NADH + Pyruvate  (cytosol)
   Genes: (ECFRIK1996_RS15570 or ECFRIK1996_RS11000 or WP_000097342.1) or (ECFRIK1996_RS15570 or ECFRIK1996_RS11000 or WP_000097342.1)

8. pyruvate formate lyase, EC 2.3.1.54
   CoA + Pyruvate => Acetyl-CoA + Formate  (cytosol)
   Genes: (ECFRIK1996_RS06395 or ECFRIK1996_RS02095) or (ECFRIK1996_RS19335 or ECFRIK1996_RS19855 or ECFRIK1996_RS02090)

9. acetaldehyde dehydrogenase (acetylating), EC 1.2.1.10
   Acetaldehyde + CoA + NAD+ <=> Acetyl-CoA + H+ + NADH  (cytosol)
   Genes: ECFRIK1996_RS09540 or ECFRIK1996_RS16545 or WP_000044300.1

10. Acetyl-CoA:carbon-dioxide ligase (ADP-forming), EC 6.4.1.2
   Acetyl-CoA + Carboxybiotin-carboxyl-carrier protein => Holocarboxylase (biotin covalent bound to Lys residue of apoC) + Malonyl-CoA  (cytosol)
   Genes: ECFRIK1996_RS10130 and ECFRIK1996_RS23400

11. Pyruvate-flavodoxin oxidoreductase (EC 1.2.7.-), EC 1.2.7.1
   Acetyl-CoA + CO2 + Reduced ferredoxin <=> CoA + Oxidized ferredoxin + H+ + Pyruvate  (cytosol)
   Genes: ECFRIK1996_RS15580

12. pyruvate oxidase, EC 1.2.2.2
   H2O + Pyruvate + Ubiquinone-8 => Acetate + CO2 + Ubiquinol-8  (cytosol)
   Genes: ECFRIK1996_RS19590

13. acetate kinase, EC 2.7.2.1
   Acetate + ATP <=> Acetyl phosphate + ADP  (cytosol)
   Genes: (ECFRIK1996_RS10230 or WP_000095707.1 or ECFRIK1996_RS06390) or (ECFRIK1996_RS06390 or WP_001301837.1)

14. acylphosphatase (2), EC 3.6.1.7
   Acetyl phosphate + H2O => Acetate + H+ + phosphate  (cytosol)
   Genes: ECFRIK1996_RS19010

15. Pyrophosphate:acetate phosphotransferase
   Acetate + Diphosphate => Acetyl phosphate + phosphate  (cytosol)
   Genes: ECFRIK1996_RS22495 or WP_000038002.1 or WP_000855395.1 or ECFRIK1996_RS21485 or WP_000661666.1

16. phosphotransacetylase, EC 2.3.1.8
   Acetyl-CoA + phosphate <=> Acetyl phosphate + CoA  (cytosol)
   Genes: WP_000086716.1 or WP_000582946.1 or ECFRIK1996_RS10225

17. pyruvate oxidase, EC 1.2.3.3
   H+ + O2 + phosphate + Pyruvate => Acetyl phosphate + CO2 + Hydrogen peroxide  (cytosol)
   Genes: WP_000815358.1

18. Formate-hydrogen lyase, EC 1.2.1.2, 1.12.1.2
   Formate + H+ => CO2 + Hydrogen  (cytosol)

19. D-lactate dehydrogenase, EC 1.1.2.4
   D-lactate + Ubiquinone-8 => Pyruvate + Ubiquinol-8  (cytosol)
   Genes: WP_000097342.1 or ECFRIK1996_RS11000 or ECFRIK1996_RS15570

20. aldehyde dehydrogenase (aminoacetaldehyde, nad[c]), EC 1.2.1.3
   Aminoacetaldehyde + H2O + NAD+ <=> Glycine + 2 H+ + NADH  (cytosol)
   Genes: WP_001301920.1 or WP_001075665.1 or WP_000115947.1 or WP_000048659.1 or WP_000153502.1

21. (R)-Acetoin racemase
   (R)-Acetoin <=> (S)-Acetoin  (cytosol)
   Genes: ECFRIK1996_RS05230 or WP_000816280.1

22. 2-Oxogluterate synthase, EC 1.2.4.2, 1.8.1.4, 2.3.1.61
   CO2 + NADH + Succinyl-CoA => 2-Oxoglutarate + CoA + NAD+  (cytosol)
   Genes: ECFRIK1996_RS20625 or ECFRIK1996_RS20620

23. alcohol dehydrogenase (glycerol), EC 1.1.1.1
   D-Glyceraldehyde + H+ + NADH <=> Glycerol + NAD+  (cytosol)
   Genes: (ECFRIK1996_RS15200 or ECFRIK1996_RS22460 or ECFRIK1996_RS16545 or ECFRIK1996_RS04055 or ECFRIK1996_RS00470) or WP_001186359.1

24. Alcohol Dehydrogenase (L-Lactaldehyde), EC 1.1.1.21, 1.1.1.6
   (S)-lactaldehyde + NAD+ => H+ + methylglyoxal + NADH  (cytosol)
   Genes: WP_001186359.1

25. Dihydroxyacetone phosphotransferase, EC 2.7.1.121
   glycerone + Phosphoenolpyruvate => Dihydroxyacetone phosphate + Pyruvate  (cytosol)
   Genes: ECFRIK1996_RS16730

26. Methylglyoxal Synthase, EC 4.2.3.3
   Dihydroxyacetone phosphate => methylglyoxal + phosphate  (cytosol)
   Genes: WP_000424181.1 or ECFRIK1996_RS19040

27. Lactaldehyde Dehydrogenase, EC 1.2.1.22
   H2O + (S)-lactaldehyde + NAD+ => 2 H+ + L-lactate + NADH  (cytosol)
   Genes: ECFRIK1996_RS04065 or ECFRIK1996_RS15485

28. S lactate acetaldehyde lyase formate forming
   L-lactate => Acetaldehyde + Formate  (cytosol)
   Genes: ECFRIK1996_RS24375

29. L-Lactate dehydrogenase, irreversible
   2 Ferricytochrome c + L-lactate => 2 Ferrocytochrome C + 2 H+ + Pyruvate  (cytosol)
   Genes: ECFRIK1996_RS03975

30. L-Lactate dehydrogenase (ubiquinone), EC 1.1.2.3
   L-lactate + Ubiquinone-8 => Pyruvate + Ubiquinol-8  (cytosol)
   Genes: ECFRIK1996_RS03975

31. L-Lactate dehydrogenase (menaquinone), EC 1.1.2.3
   L-lactate + Menaquinone 8 => Menaquinol 8 + Pyruvate  (cytosol)
   Genes: ECFRIK1996_RS03975

32. Lactaldehyde reductase (glycolaldehyde)
   glycolaldehyde + H+ + NADH <=> 1,2-Ethanediol + NAD+  (cytosol)
   Genes: ECFRIK1996_RS07960 or WP_000013588.1

33. Malic Enzyme (NADP), EC 1.1.1.40
   L-malate + NADP+ => CO2 + NADPH + Pyruvate  (cytosol)
   Genes: ECFRIK1996_RS09500

34. phosphoenolpyruvate carboxylase, EC 4.1.1.31
   CO2 + H2O + Phosphoenolpyruvate => H+ + Oxaloacetate + phosphate  (cytosol)
   Genes: WP_001005582.1 or ECFRIK1996_RS02070

Genes: WP_000286494.1, WP_001301920.1, WP_001075665.1, WP_000115947.1, WP_000048659.1, WP_000153502.1, ECFRIK1996_RS09540, ECFRIK1996_RS16545, WP_000044300.1, ECFRIK1996_RS10130, ECFRIK1996_RS23400, WP_000168421.1, WP_000751612.1, ECFRIK1996_RS10230, WP_000095707.1, ECFRIK1996_RS06390, WP_001301837.1, ECFRIK1996_RS05230, WP_000816280.1, ECFRIK1996_RS19010, ECFRIK1996_RS20625, ECFRIK1996_RS20620, ECFRIK1996_RS15200, ECFRIK1996_RS22460, ECFRIK1996_RS04055, ECFRIK1996_RS00470, WP_001186359.1, ECFRIK1996_RS16730, WP_000097342.1, ECFRIK1996_RS11000, ECFRIK1996_RS15570, WP_001052715.1, ECFRIK1996_RS23260, ECFRIK1996_RS22325, WP_001013510.1, ECFRIK1996_RS24375, ECFRIK1996_RS04065, ECFRIK1996_RS15485, ECFRIK1996_RS07960, WP_000013588.1, WP_001237796.1, ECFRIK1996_RS14250, ECFRIK1996_RS03975, ECFRIK1996_RS09500, WP_000424181.1, ECFRIK1996_RS19040, ECFRIK1996_RS06395, ECFRIK1996_RS02095, ECFRIK1996_RS19335, ECFRIK1996_RS19855, ECFRIK1996_RS02090, ECFRIK1996_RS15580, ECFRIK1996_RS19590, WP_001005582.1, ECFRIK1996_RS02070, ECFRIK1996_RS22495, WP_000038002.1, WP_000855395.1, ECFRIK1996_RS21485, WP_000661666.1, WP_000086716.1, WP_000582946.1, ECFRIK1996_RS10225, WP_000815358.1

Subsystem: Pyruvate metabolism